# Valine, leucine and isoleucine biosynthesis - Pseudomonas putida HB3267
KEGG pathway ppuh00290
Organism: Pseudomonas putida HB3267 (Prokaryotes > Bacteria > other Gammaproteobacteria > Pseudomonas)
The steps and any description are KEGG's general ones. This genome's genes are matched to them by orthology.
Class: Metabolism > Amino acid metabolism

## Valine/isoleucine biosynthesis, pyruvate => valine / 2-oxobutanoate => isoleucine (module M00019, complete in this genome)
Step 1: Pyruvate => (S)-2-Acetolactate. (S)-2-Acetolactate + CO2 <=> 2 Pyruvate (R00226, EC 2.2.1.6). Catalysed by acetolactate synthase I/II/III large subunit: B479_22735, B479_25845, B479_12795, B479_21415, B479_20555; acetolactate synthase I/III small subunit: ilvH (B479_22730).
Step 2: (S)-2-Acetolactate <=> 3-Hydroxy-3-methyl-2-oxobutanoic acid (R05071, EC 1.1.1.86). Catalysed by ketol-acid reductoisomerase: B479_22725.
Step 3: 3-Hydroxy-3-methyl-2-oxobutanoic acid <=> (R)-2,3-Dihydroxy-3-methylbutanoate. (R)-2,3-Dihydroxy-3-methylbutanoate + NADP+ <=> 3-Hydroxy-3-methyl-2-oxobutanoic acid + NADPH + H+ (R04440, EC 1.1.1.86). Catalysed by ketol-acid reductoisomerase: B479_22725.
- Alternative to steps 2-3: (S)-2-Acetolactate => (R)-2,3-Dihydroxy-3-methylbutanoate. (R)-2,3-Dihydroxy-3-methylbutanoate + NADP+ <=> (S)-2-Acetolactate + NADPH + H+ (R04439, EC 1.1.1.86). Catalysed by ketol-acid reductoisomerase: B479_22725.
Step 4: (R)-2,3-Dihydroxy-3-methylbutanoate => 3-Methyl-2-oxobutanoic acid. (R)-2,3-Dihydroxy-3-methylbutanoate <=> 3-Methyl-2-oxobutanoic acid + H2O (R04441, EC 4.2.1.9). Catalysed by dihydroxy-acid dehydratase: B479_25115.
Step 5: 3-Methyl-2-oxobutanoic acid => L-Valine. L-Valine + 2-Oxoglutarate <=> 3-Methyl-2-oxobutanoic acid + L-Glutamate (R01214, EC 2.6.1.42). Catalysed by branched-chain amino acid aminotransferase: B479_12445.
Step 6: New starting compound: 2-Oxobutanoate => (S)-2-Aceto-2-hydroxybutanoate. Pyruvate + 2-Oxobutanoate <=> (S)-2-Aceto-2-hydroxybutanoate + CO2 (R08648, EC 2.2.1.6). Catalysed by acetolactate synthase I/II/III large subunit: B479_22735, B479_25845, B479_12795, B479_21415, B479_20555; acetolactate synthase I/III small subunit: ilvH.
Step 7: (S)-2-Aceto-2-hydroxybutanoate <=> (R)-3-Hydroxy-3-methyl-2-oxopentanoate (R05069, EC 1.1.1.86). Catalysed by ketol-acid reductoisomerase: B479_22725.
Step 8: (R)-3-Hydroxy-3-methyl-2-oxopentanoate <=> (R)-2,3-Dihydroxy-3-methylpentanoate. (R)-2,3-Dihydroxy-3-methylpentanoate + NADP+ <=> (R)-3-Hydroxy-3-methyl-2-oxopentanoate + NADPH + H+ (R05068, EC 1.1.1.86). Catalysed by ketol-acid reductoisomerase: B479_22725.
Step 9: (R)-2,3-Dihydroxy-3-methylpentanoate => (S)-3-Methyl-2-oxopentanoic acid. (R)-2,3-Dihydroxy-3-methylpentanoate <=> (S)-3-Methyl-2-oxopentanoic acid + H2O (R05070, EC 4.2.1.9). Catalysed by dihydroxy-acid dehydratase: B479_25115.
Step 10: (S)-3-Methyl-2-oxopentanoic acid => L-Isoleucine. L-Isoleucine + 2-Oxoglutarate <=> (S)-3-Methyl-2-oxopentanoic acid + L-Glutamate (R02199, EC 2.6.1.42). Catalysed by branched-chain amino acid aminotransferase: B479_12445.

## Leucine biosynthesis, 2-oxoisovalerate => 2-oxoisocaproate (module M00432, complete in this genome)
Step 1: 3-Methyl-2-oxobutanoic acid + Acetyl-CoA => alpha-Isopropylmalate. alpha-Isopropylmalate + CoA <=> Acetyl-CoA + 3-Methyl-2-oxobutanoic acid + H2O (R01213, EC 2.3.3.13). Catalysed by 2-isopropylmalate synthase: B479_05405, B479_11805.
Step 2: alpha-Isopropylmalate <=> (2R,3S)-3-Isopropylmalate. alpha-Isopropylmalate <=> 2-Isopropylmaleate + H2O (R03968, EC 4.2.1.33). Catalysed by 3-isopropylmalate/(R)-2-methylmalate dehydratase large subunit: B479_07610; 3-isopropylmalate/(R)-2-methylmalate dehydratase small subunit: leuD (B479_07615). Then: (2R,3S)-3-Isopropylmalate <=> 2-Isopropylmaleate + H2O (R04001, EC 4.2.1.33). Catalysed by 3-isopropylmalate/(R)-2-methylmalate dehydratase large subunit: B479_07610; 3-isopropylmalate/(R)-2-methylmalate dehydratase small subunit: leuD.
Step 3: (2R,3S)-3-Isopropylmalate => 4-Methyl-2-oxopentanoate. (2R,3S)-3-Isopropylmalate + NAD+ <=> (2S)-2-Isopropyl-3-oxosuccinate + NADH + H+ (R04426, EC 1.1.1.85). Catalysed by 3-isopropylmalate dehydrogenase: B479_07625. Then: 4-Methyl-2-oxopentanoate + CO2 <=> (2S)-2-Isopropyl-3-oxosuccinate (R01652). Non-enzymatic.

## Isoleucine biosynthesis, pyruvate => 2-oxobutanoate (module M00535, partly present)
Step 1: Pyruvate => (R)-2-Methylmalate. Reaction R07399. No gene is listed for this step.
Step 2: (R)-2-Methylmalate => 2-Methylmaleate. (R)-2-Methylmalate <=> 2-Methylmaleate + H2O (R03896, EC 4.2.1.35). Catalysed by 3-isopropylmalate/(R)-2-methylmalate dehydratase large subunit: B479_07610; 3-isopropylmalate/(R)-2-methylmalate dehydratase small subunit: leuD.
Step 3: 2-Methylmaleate => D-erythro-3-Methylmalate. 2-Methylmaleate + H2O <=> D-erythro-3-Methylmalate (R03898, EC 4.2.1.35). Catalysed by 3-isopropylmalate/(R)-2-methylmalate dehydratase large subunit: B479_07610; 3-isopropylmalate/(R)-2-methylmalate dehydratase small subunit: leuD.
Step 4: D-erythro-3-Methylmalate => 2-Oxobutanoate. 2-Oxobutanoate + CO2 + NADH + H+ <=> D-erythro-3-Methylmalate + NAD+ (R00994, EC 1.1.1.85). Catalysed by 3-isopropylmalate dehydrogenase: B479_07625.

## Further reactions
- L-Threonine => 2-Oxobutanoate. L-Threonine <=> 2-Oxobutanoate + Ammonia (R00996, EC 4.3.1.19). Catalysed by threonine dehydratase: B479_14485, B479_04030, B479_25230; L-serine/L-threonine ammonia-lyase: B479_14840.
- 3-Methyl-2-oxobutanoic acid <=> L-Valine. L-Valine + Pyruvate <=> 3-Methyl-2-oxobutanoic acid + L-Alanine (R01215, EC 2.6.1.66). Catalysed by alanine-synthesizing transaminase: B479_07295.
- 3-Methyl-2-oxobutanoic acid => L-Valine. L-Valine + H2O + NAD+ <=> 3-Methyl-2-oxobutanoic acid + Ammonia + NADH + H+ (R01434, EC 1.4.1.9). Catalysed by leucine dehydrogenase: B479_22345.
- (S)-3-Methyl-2-oxopentanoic acid => L-Isoleucine. L-Isoleucine + NAD+ + H2O <=> (S)-3-Methyl-2-oxopentanoic acid + Ammonia + NADH + H+ (R02196, EC 1.4.1.9). Catalysed by leucine dehydrogenase: B479_22345.
- L-Leucine <=> 4-Methyl-2-oxopentanoate. L-Leucine + H2O + NAD+ <=> 4-Methyl-2-oxopentanoate + Ammonia + NADH + H+ (R01088, EC 1.4.1.9). Catalysed by leucine dehydrogenase: B479_22345.
- L-Leucine <=> 4-Methyl-2-oxopentanoate. L-Leucine + 2-Oxoglutarate <=> 4-Methyl-2-oxopentanoate + L-Glutamate (R01090, EC 2.6.1.42). Catalysed by branched-chain amino acid aminotransferase: B479_12445.

## Modules complete in this genome
- Valine/isoleucine biosynthesis, pyruvate => valine / 2-oxobutanoate => isoleucine (M00019)
- Isoleucine biosynthesis, threonine => 2-oxobutanoate => isoleucine (M00570)
- Leucine biosynthesis, 2-oxoisovalerate => 2-oxoisocaproate (M00432)
